iHsaEC21_CLEAN_with_HMPV_VBOF (MSBIDynamics/HMPV-Host-VBOF): protein ubiquitination
Organism: an organism or community that the file does not name
9 reactions and 65 genes.
The model file names no subsystems; reactions are grouped by the subsystem or pathway that their identifiers have in BiGG, VMH, KEGG or MetaCyc, so a group may be only a fragment of its pathway.

1. RXN-15560 (RXN_45_15560), EC 2.3.2.26
   a [protein]-L-lysine + a [HECT-type E3 ubiquitin transferase]-S-ubiquitinyl-L-cysteine ⇌ a [protein]-N6-monoubiquitinyl-L-lysine + a [HECT-type E3 ubiquitin transferase]-L-cysteine + H+  (CCO-CYTOSOL)
   Genes: NEDD4 or WWP2 or NEDD4L

2. RXN-15559 (RXN_45_15559), EC 2.3.2.26
   a [HECT-type E3 ubiquitin transferase]-L-cysteine + an [E2 ubiquitin-conjugating enzyme]-S-ubiquitinyl-L-cysteine ⇌ a [HECT-type E3 ubiquitin transferase]-S-ubiquitinyl-L-cysteine + an [E2 ubiquitin-conjugating enzyme]-L-cysteine  (CCO-CYTOSOL)
   Genes: NEDD4 or WWP2 or NEDD4L

3. RXN-15556 (RXN_45_15556), EC 2.3.2.23
   an [E1 ubiquitin-activating enzyme]-S-ubiquitinyl-L-cysteine + an [E2 ubiquitin-conjugating enzyme]-L-cysteine ⇌ an [E2 ubiquitin-conjugating enzyme]-S-ubiquitinyl-L-cysteine + an [E1 ubiquitin-activating enzyme]-L-cysteine  (CCO-CYTOSOL)
   Genes: UBE2F or UBE2C or UBE2S or UBE2I or UBE2L6 or UBE2Q2 or UBE2N or UBE2H or UBE2B or UBE2K or UBE2T or UBE2U or UBE2D1 or UBE2D3 or UBE2E1 or UBE2L3 or UBE2A or UBE2Z or UBE2G1 or CDC34 or UBE2NL or UBE2J1 or UBE2V1 or UBE2J2 or UBE2V2 or UBE2D4 or UBE2R2 or UEVLD or UBE2Q1 or UBE2E3 or UBE2E2 or UBE2G2 or UBE2QL1 or UBE2D2

4. RXN-15561 (RXN_45_15561), EC 2.3.2.27
   a [protein]-L-lysine + an [E2 ubiquitin-conjugating enzyme]-S-ubiquitinyl-L-cysteine ⇌ a [protein]-N6-monoubiquitinyl-L-lysine + an [E2 ubiquitin-conjugating enzyme]-L-cysteine + H+  (CCO-CYTOSOL)
   Genes: TRIM6 or MIB2 or TTC3 or TRIM11 or SIAH1 or BIRC3 or RNF133 or KCTD11 or TRIM33 or TRIM13 or DZIP3 or TRIM2 or UBOX5 or TRAF2 or (RBX1 and CUL1 and SKP1 and SKP2) or MARCH6 or UBR1 or RNF216

5. RXN-16313 (RXN_45_16313), EC 2.3.2.24
   a [protein]-L-lysine + an [(E3-independent) E2 ubiquitin-conjugating enzyme]-S-ubiquitinyl-L-cysteine ⇌ a [protein]-N6-monoubiquitinyl-L-lysine + an [(E3-independent) E2 ubiquitin-conjugating enzyme]-L-cysteine + H+  (CCO-CYTOSOL)
   Genes: UBE2O

6. RXN-16314 (RXN_45_16314), EC 2.3.2.24
   an [(E3-independent) E2 ubiquitin-conjugating enzyme]-L-cysteine + an [E1 ubiquitin-activating enzyme]-S-ubiquitinyl-L-cysteine ⇌ an [(E3-independent) E2 ubiquitin-conjugating enzyme]-S-ubiquitinyl-L-cysteine + an [E1 ubiquitin-activating enzyme]-L-cysteine  (CCO-CYTOSOL)
   Genes: UBE2O

7. RXN-15563 (RXN_45_15563)
   an [N-terminal E2 ubiquitin-conjugating enzyme]-L-cysteine + an [E1 ubiquitin-activating enzyme]-S-ubiquitinyl-L-cysteine ⇌ an [N-terminal E2 ubiquitin-conjugating enzyme]-S-ubiquitinyl-L-cysteine + an [E1 ubiquitin-activating enzyme]-L-cysteine  (CCO-CYTOSOL)
   Genes: UBE2W

8. RXN-15564 (RXN_45_15564)
   an N-terminal amino acyl-[protein] + an [N-terminal E2 ubiquitin-conjugating enzyme]-S-ubiquitinyl-L-cysteine ⇌ an [N-terminal E2 ubiquitin-conjugating enzyme]-L-cysteine + an N-terminal-monoubiquitinyl-[protein]  (CCO-CYTOSOL)
   Genes: UBE2W

9. UBIQUITIN--PROTEIN-LIGASE-RXN (UBIQUITIN_45__45_PROTEIN_45_LIGASE_45_RXN), EC 6.2.1.45
   a [ubiquitin] C-terminal glycine + an [E1 ubiquitin-activating enzyme]-L-cysteine + ATP ⇌ an [E1 ubiquitin-activating enzyme]-S-ubiquitinyl-L-cysteine + AMP + Diphosphate  (CCO-CYTOSOL)
   Genes: UBA1 or UBA3 or UBA5 or UBA6 or UBA7

Genes: NEDD4, WWP2, NEDD4L, UBE2O, UBE2F, UBE2C, UBE2S, UBE2I, UBE2L6, UBE2Q2, UBE2N, UBE2H, UBE2B, UBE2K, UBE2T, UBE2U, UBE2D1, UBE2D3, UBE2E1, UBE2L3, UBE2A, UBE2Z, UBE2G1, CDC34, UBE2NL, UBE2J1, UBE2V1, UBE2J2, UBE2V2, UBE2D4, UBE2R2, UEVLD, UBE2Q1, UBE2E3, UBE2E2, UBE2G2, UBE2QL1, UBE2D2, UBE2W, UBA1, UBA3, UBA5, UBA6, UBA7, TRIM6, MIB2, TTC3, TRIM11, SIAH1, BIRC3, RNF133, KCTD11, TRIM33, TRIM13, DZIP3, TRIM2, UBOX5, TRAF2, RBX1, CUL1, SKP1, SKP2, MARCH6, UBR1, RNF216